Organism: Homo sapiens
Category: Metabolic

Description:
A triglyceride (TG, triacylglycerol, TAG, or triacylglyceride) is an ester derived from glycerol and three fatty acids. Triglycerides are the main constituents of body fat in humans and other animals, as well as vegetable fat. They are also present in the blood to enable the bidirectional transference of adipose fat and blood glucose from the liver, and are a major component of human skin oils. (Wikipedia) De novo biosynthesis of triglycerides is also known as the phosphatidic acid pathway, and it is mainly associated with the liver and adipose tissue. All membrane-localized enzymes are coloured dark green in the image. First, dihydroxyacetone phosphate (or glycerone phosphate) from glycolysis is used by the cytosolic enzyme glycerol-3-phosphate dehydrogenase [NAD(+)] to synthesize sn-glycerol 3-phosphate. Second, the mitochondrial outer membrane enzyme glycerol-3-phosphate acyltransferase esterifies an acyl-group to the sn-1 position of sn-glycerol 3-phosphate to form 1-acyl-sn-glycerol 3-phosphate (lysophosphatidic acid or LPA). The next three steps are localized to the endoplasmic reticulum membrane. The enzyme 1-acyl-sn-glycerol-3-phosphate acyltransferase converts LPA into phosphatidic acid (1,2-diacyl-sn-glycerol 3-phosphate) by esterifying an acyl-group to the sn-2 position of the glycerol backbone. Next, magnesium-dependent phosphatidate phosphatase catalyzes the conversion of phosphatidic acid into diacylglycerol. Last, the enzyme diacylglycerol O-acyltransferase synthesizes triacylglycerol from diacylglycerol and a fatty acyl-CoA.

Reactions and transport:
1. NADH + Dihydroxyacetone phosphate + Hydrogen Ion => NAD + Glycerol 3-phosphate; catalysed by Glycerol-3-phosphate dehydrogenase [NAD(+)], cytoplasmic (GPD1)
2. Nonadecanoyl-CoA + Glycerol 3-phosphate => Coenzyme A + LPA(19:0/0:0); catalysed by Glycerol-3-phosphate acyltransferase 1, mitochondrial (GPAM)
3. Isotetracosanoyl-CoA + LPA(19:0/0:0) => Coenzyme A + PA(19:0/i-24:0); catalysed by 1-acyl-sn-glycerol-3-phosphate acyltransferase alpha (AGPAT1)
4. Water + PA(19:0/i-24:0) => DG(19:0/i-24:0/0:0) + Phosphate; catalysed by Phosphatidate phosphatase LPIN1 (LPIN1)
5. DG(19:0/i-24:0/0:0) + Isodocosanoyl-CoA => Coenzyme A + TG(19:0/i-24:0/i-22:0); catalysed by Diacylglycerol O-acyltransferase 1 (DGAT1)

Linked pathways:
Glycolysis via Dihydroxyacetone phosphate

Proteins:
Glycerol-3-phosphate acyltransferase 1, mitochondrial (GPAM, Q9HCL2); Glycerol-3-phosphate dehydrogenase [NAD(+)], cytoplasmic (GPD1, P21695); 1-acyl-sn-glycerol-3-phosphate acyltransferase alpha (AGPAT1, Q99943); Diacylglycerol O-acyltransferase 1 (DGAT1, O75907); Phosphatidate phosphatase LPIN1 (LPIN1, Q14693)

Metabolites:
Coenzyme A; DG(19:0/i-24:0/0:0); Dihydroxyacetone phosphate; Glycerol 3-phosphate; Hydrogen Ion; Isodocosanoyl-CoA; Isotetracosanoyl-CoA; LPA(19:0/0:0); NAD; NADH; Nonadecanoyl-CoA; PA(19:0/i-24:0); Phosphate; TG(19:0/i-24:0/i-22:0); Water

References:
PMID 18238778, PMID 21873652, PMID 16214399, PMID 8944226, PMID 24549054, PMID 7772607, PMID 14702039, PMID 17974005

Pathway: De Novo Triacylglycerol Biosynthesis TG(19:0/i-24:0/i-22:0) (SMP0033599, PW034501)